One subsystem of MPB_bin_000002 (msysbio/microbetag), a genome-scale metabolic model of an organism or community that the file does not name: 5 reactions and 3 genes.
The model file names no subsystems; reactions are grouped by the subsystem or pathway that their identifiers have in BiGG, VMH, KEGG or MetaCyc, so a group may be only a fragment of its pathway.

1. Betaine-aldehyde dehydrogenase, EC 1.2.1.8
   Betaine aldehyde + H2O + Nicotinamide adenine dinucleotide phosphate -> Glycine betaine + 2 H+ + Nicotinamide adenine dinucleotide phosphate - reduced  (cytosol)
   Genes: MPB_bin_000002_contig_000001_1710 or MPB_bin_000002_contig_000001_1711

2. Glycine betaine demethylase
   Glycine betaine + H2O + O2 -> N,N-Dimethylglycine + Formaldehyde + Hydrogen peroxide  (cytosol)
   Genes: MPB_bin_000002_contig_000001_973

3. Dimethylglycine dehydrogenase
   N,N-Dimethylglycine + H2O + Nicotinamide adenine dinucleotide <-> Formaldehyde + H+ + Nicotinamide adenine dinucleotide - reduced + Sarcosine  (cytosol)

4. Sarcosine oxidase  tetrahydrofolate dependent
   O2 + Sarcosine + 5,6,7,8-Tetrahydrofolate -> Glycine + Hydrogen peroxide + 5,10-Methylenetetrahydrofolate  (cytosol)

5. Gamma glutamyl gamma aminobutyric acid dehydrogenase
   Gamma-glutamyl-gamma-butyraldehyde + H2O + Nicotinamide adenine dinucleotide <-> Gamma-glutamyl-gamma aminobutyric acid + 2 H+ + Nicotinamide adenine dinucleotide - reduced  (cytosol)

Genes: MPB_bin_000002_contig_000001_1710, MPB_bin_000002_contig_000001_1711, MPB_bin_000002_contig_000001_973

Subsystem: Alternate Carbon and Nitrogen source, Amines and Polyamines Metabolism